Cell wall biosynthesis in Klebsiella pneumoniae UHKPC22
Subsystem of AGORA2 Klebsiella pneumoniae UHKPC22, a genome-scale metabolic model of Klebsiella pneumoniae UHKPC22, version 2.01. It holds 39 reactions and 42 genes.
Reactions are grouped by the subsystem they have in other AGORA2 strains.

reaction | equation | compartment | EC | gene rule | PMID
R07384 | CMP + 2 H+ + Plasmenylethanolamine ⇌ 1-Alkenyl-2-acylglycerol + CDP-ethanolamine(1-) | cytoplasm | - | HK38_RS25505 or WP_002888562.1 | -
Ethanolamine ammonia-lyase | Ethanolamine → Acetaldehyde + Ammonium | cytoplasm | 4.3.1.7 | HK38_RS10365 or HK38_RS23380 or HK38_RS23385 or HK38_RS10370 or WP_004150804.1 or HK38_RS05735 | -
Ethanolamine phosphorylase | Ethanolamine + phosphate → (2-Aminoethyl)phosphonate + Hydrogen peroxide | cytoplasm | 4.99.1.- | HK38_RS19555 or HK38_RS07235 or HK38_RS22255 | -
glucosamine-1-phosphate N-acetyltransferase | Acetyl-CoA + D-Glucosamine 1-phosphate → N-Acetyl-D-glucosamine 1-phosphate + CoA + H+ | cytoplasm | 2.3.1.157 | 1284820.3.3321_5_4.peg | -
glutamine synthetase (uaaAgld) | ATP + Ammonium + Undecaprenyl-diphospho-N-acetylmuramoyl-(N-acetylglucosamine)-L-alanyl-D-glutamyl-L-lysyl-D-alanyl-D-alanine → ADP + H+ + phosphate + Undecaprenyl-diphospho-N-acetylmuramoyl-(N-acetylglucosamine)-L-alanyl-D-glutaminyl-L-lysyl-D-alanyl-D-alanine | cytoplasm | 6.3.1.2 | HK38_RS19905 | -
Hexadecanoyl(palmitoyl)-glycerol-3-phosphate O-acyltransferase | Glycerol 3-phosphate + fa6coa,Iso-C16:0 CoA Isohexadecanoyl-CoA ⇌ 1-hexadecanoyl-sn-glycerol 3-phosphate + CoA | cytoplasm | - | WP_002916866.1 or HK38_RS09915 or (HK38_RS0128370 and HK38_RS15115) | -
phosphoglucosamine mutase | D-Glucosamine 1-phosphate ⇌ D-Glucosamine 6-phosphate | cytoplasm | 5.4.2.10 | 1284820.3.4843_3.peg | -
Stearoyl-glycerol-3-phosphate O-acyltransferase | Glycerol 3-phosphate + Stearoyl-CoA (n-C18:0CoA) → 1-octadecanoyl-sn-glycerol 3-phosphate + CoA | cytoplasm | - | HK38_RS09915 or WP_002916866.1 or (HK38_RS15115 and HK38_RS0128370) | -
Tetradecanoyl-CoA(myristoyl)-glycerol-3-phosphate O-acyltransferase | Glycerol 3-phosphate + Tetradecanoyl-CoA (n-C14:0CoA) ⇌ 1-tetradecanoyl-sn-glycerol 3-phosphate + CoA | cytoplasm | - | WP_002916866.1 or HK38_RS09915 or (HK38_RS15115 and HK38_RS0128370) | -
dTDP-4-amino-4,6-dideoxy-D-glucose transaminase | dTDP-4-dehydro-6-deoxy-alpha-D-glucose(2-) + L-glutamate → 2-Oxoglutarate + dTDP-4-amino-4,6-dideoxy-D-galactose | cytoplasm | 2.6.1.59 | HK38_RS21540 | -
dTDP-4-amino-4,6-dideoxy-D-glucose acetyltransferase | Acetyl-CoA + dTDP-4-amino-4,6-dideoxy-D-galactose → CoA + dTDP-4-acetamido-4,6-dideoxy-D-galactose + H+ | cytoplasm | 2.3.1.210 | HK38_RS21545 | -
DTDP-4-Dehydrorhamnose 3, 5-Epimerase | dTDP-4-dehydro-6-deoxy-alpha-D-glucose(2-) → dTDP-4-dehydro-6-deoxy-L-mannose(2-) | cytoplasm | 5.1.3.13 | HK38_RS14370 or WP_004152484.1 | -
myristoyl-lipoteichoic acid synthesis (n=24), linked, N-acetylglucosamine substituted | Myristoyllipoteichoic acid (n=24), linked, unsubstituted + 24 UDP-N-acetyl-alpha-D-glucosamine(2-) ⇌ 24 H+ + Myristoyllipoteichoic acid (n=24), linked, N-acetyl-D-glucosamine + 24 UDP | cytoplasm | 2.7.8.- | HK38_RS01225 or HK38_RS21575 | -
palmitoyl-lipoteichoic acid synthesis (n=24), linked, N-acetylglucosamine substituted | Palmitoyllipoteichoic acid (n=24), linked, unsubstituted + 24 UDP-N-acetyl-alpha-D-glucosamine(2-) ⇌ 24 H+ + Palmitoyllipoteichoic acid (n=24), linked, N-acetyl-D-glucosamine + 24 UDP | cytoplasm | 2.7.8.- | HK38_RS21575 or HK38_RS01225 | -
stearoyl-lipoteichoic acid synthesis (n=24), linked, N-acetylglucosamine substituted | Stearoyllipoteichoic acid (n=24), linked, unsubstituted + 24 UDP-N-acetyl-alpha-D-glucosamine(2-) ⇌ 24 H+ + Stearoyllipoteichoic acid (n=24), linked, N-acetyl-D-glucosamine + 24 UDP | cytoplasm | 2.7.8.- | HK38_RS21575 or HK38_RS01225 | -
anteisopentadecanoyl-lipoteichoic acid synthesis (n=24), linked, N-acetylglucosamine substituted | Anteisopentadecanoyllipoteichoic acid (n=24), linked, unsubstituted + 24 UDP-N-acetyl-alpha-D-glucosamine(2-) ⇌ Anteisopentadecanoyllipoteichoic acid (n=24), linked, N-acetyl-D-glucosamine + 24 H+ + 24 UDP | cytoplasm | 2.7.8.- | HK38_RS01225 or HK38_RS21575 | -
anteisoheptadecanoyl-lipoteichoic acid synthesis (n=24), linked, N-acetylglucosamine substituted | Anteisoheptadecanoyllipoteichoic acid (n=24), linked, unsubstituted + 24 UDP-N-acetyl-alpha-D-glucosamine(2-) ⇌ Anteisoheptadecanoyllipoteichoic acid (n=24), linked, N-acetyl-D-glucosamine + 24 H+ + 24 UDP | cytoplasm | 2.7.8.- | HK38_RS21575 or HK38_RS01225 | -
isotetradecanoyl-lipoteichoic acid synthesis (n=24), linked, N-acetylglucosamine substituted | Isotetradecanoyllipoteichoic acid (n=24), linked, unsubstituted + 24 UDP-N-acetyl-alpha-D-glucosamine(2-) ⇌ 24 H+ + Isotetradecanoyllipoteichoic acid (n=24), linked, N-acetyl-D-glucosamine + 24 UDP | cytoplasm | 2.7.8.- | HK38_RS21575 or HK38_RS01225 | -
isopentadecanoyl-lipoteichoic acid synthesis (n=24), linked, N-acetylglucosamine substituted | Isopentadecanoyllipoteichoic acid (n=24), linked, unsubstituted + 24 UDP-N-acetyl-alpha-D-glucosamine(2-) ⇌ 24 H+ + Isopentadecanoyllipoteichoic acid (n=24), linked, N-acetyl-D-glucosamine + 24 UDP | cytoplasm | 2.7.8.- | HK38_RS21575 or HK38_RS01225 | -
isohexadecanoyl-lipoteichoic acid synthesis (n=24), linked, N-acetylglucosamine substituted | Isohexadecanoyllipoteichoic acid (n=24), linked, unsubstituted + 24 UDP-N-acetyl-alpha-D-glucosamine(2-) ⇌ 24 H+ + Isohexadecanoyllipoteichoic acid (n=24), linked, N-acetyl-D-glucosamine + 24 UDP | cytoplasm | 2.7.8.- | HK38_RS21575 or HK38_RS01225 | -
isoheptadecanoyl-lipoteichoic acid synthesis (n=24), linked, N-acetylglucosamine substituted | Isoheptadecanoyllipoteichoic acid (n=24), linked, unsubstituted + 24 UDP-N-acetyl-alpha-D-glucosamine(2-) ⇌ 24 H+ + Isoheptadecanoyllipoteichoic acid (n=24), linked, N-acetyl-D-glucosamine + 24 UDP | cytoplasm | 2.7.8.- | HK38_RS21575 or HK38_RS01225 | -
UDP-N-acetylenolpyruvoylglucosamine reductase | H+ + NADPH + UDP-N-acetyl-3-O-(1-carboxyvinyl)-D-glucosamine → NADP+ + UDP-N-acetylmuramate | cytoplasm | 1.1.1.158 | HK38_RS24310 or WP_002883510.1 | -
UDP-N-acetylmuramoyl-L-alanine synthetase | L-alanine + ATP + UDP-N-acetylmuramate → ADP + H+ + phosphate + UDP-N-acetylmuramoyl-L-alanine | cytoplasm | 6.3.2.8 | HK38_RS25525 or WP_002903703.1 or WP_002895648.1 | -
UDP-N-acetylmuramoyl-L-alanyl-D-glutamate synthetase | ATP + D-Glutamate + UDP-N-acetylmuramoyl-L-alanine → ADP + H+ + phosphate + UDP-N-acetylmuramoyl-L-alanyl-D-glutamate | cytoplasm | 6.3.2.9 | HK38_RS25510 | -
UDP-N-acetylmuramoyl-L-alanyl-D-glutamate:L-lysine ligase | ATP + L-lysine + UDP-N-acetylmuramoyl-L-alanyl-D-glutamate ⇌ ADP + H+ + phosphate + UDP-N-acetylmuramoyl-L-alanyl-alpha-D-glutamyl-L-lysine | cytoplasm | - | WP_002916490.1 or HK38_RS01795 | -
UDP-N-acetylmuramoyl-L-alanyl-D-glutamyl-meso-2,6-diaminopimelate synthetase | meso-2,6-Diaminoheptanedioate + ATP + UDP-N-acetylmuramoyl-L-alanyl-D-glutamate → ADP + H+ + phosphate + UDP-N-acetylmuramoyl-L-alanyl-D-gamma-glutamyl-meso-2,6-diaminopimelate | cytoplasm | 6.3.2.13 | HK38_RS25495 | -
UDP-N-acetylmuramoyl-L-alanyl-D-glutamyl-meso-2,6-diaminopimeloyl-D-alanyl-D-alanine synthetase | D-Alanyl-D-alanine + ATP + UDP-N-acetylmuramoyl-L-alanyl-D-gamma-glutamyl-meso-2,6-diaminopimelate → ADP + H+ + phosphate + UDP-N-acetylmuramoyl-L-alanyl-D-glutamyl-meso-2,6-diaminopimeloyl-D-alanyl-D-alanine | cytoplasm | 6.3.2.15 | - | -
phospho-N-acetylmuramoyl-pentapeptide-transferase (meso-2,6-diaminopimelate) | Undecaprenyl phosphate + UDP-N-acetylmuramoyl-L-alanyl-D-glutamyl-meso-2,6-diaminopimeloyl-D-alanyl-D-alanine → Undecaprenyl-diphospho-N-acetylmuramoyl-L-alanyl-D-glutamyl-meso-2,6-diaminopimeloyl-D-alanyl-D-alanine + UMP | cytoplasm | 2.7.8.13 | HK38_RS25505 or WP_002888562.1 | -
UDP-N-acetylglucosamine-N-acetylmuramyl-(pentapeptide)pyrophosphoryl-undecaprenol N-acetylglucosamine transferase | UDP-N-acetyl-alpha-D-glucosamine(2-) + Undecaprenyl-diphospho-N-acetylmuramoyl-L-alanyl-D-glutamyl-meso-2,6-diaminopimeloyl-D-alanyl-D-alanine → H+ + Undecaprenyl-diphospho-N-acetylmuramoyl-(N-acetylglucosamine)-L-ala-D-glu-meso-2,6-diaminopimeloyl-D-ala-D-ala + UDP | cytoplasm | 2.4.1.227 | WP_002888566.1 or HK38_RS25520 | -
glutamine synthetase (uaagmda) | ATP + Ammonium + Undecaprenyl-diphospho-N-acetylmuramoyl-(N-acetylglucosamine)-L-ala-D-glu-meso-2,6-diaminopimeloyl-D-ala-D-ala → ADP + H+ + phosphate + Undecaprenyl-diphospho-N-acetylmuramoyl-(N-acetylglucosamine)-L-alanyl-D-glutaminyl-meso-2,6-diaminopimeloyl-D-alanyl-D-alanine | cytoplasm | 6.3.1.2 | HK38_RS19905 | -
Peptidoglycan subunit synthesis | Peptidoglycan polymer (n-1 subunits) + H+ + Undecaprenyl-diphospho-N-acetylmuramoyl-(N-acetylglucosamine)-L-ala-D-glu-meso-2,6-diaminopimeloyl-D-ala-D-ala → Peptidoglycan polymer (n subunits) + CO2 + Undecaprenyl diphosphate | cytoplasm | - | HK38_RS25980 or HK38_RS22320 | -
undecaprenyl-diphosphatase | H2O + Undecaprenyl diphosphate → H+ + phosphate + Undecaprenyl phosphate | cytoplasm | 3.6.1.27 | WP_004141974.1 or HK38_RS15125 or WP_004144532.1 | -
UDP-N-acetylglucosamine:undecaprenylphosphate N-acetylglucosamine -1-phosphate transferase | UDP-N-acetyl-alpha-D-glucosamine(2-) + Undecaprenyl phosphate → UMP + Undecaprenyl diphospho N-acetyl-glucosamine | cytoplasm | 2.7.8.33 | HK38_RS21575 or HK38_RS01225 | -
phospho-N-acetylmuramoyl-pentapeptide-transferase (gamma-glutamate) | UDP-N-acetylmuramoyl-L-alanyl-gamma-D-glutamyl-L-lysyl-D-alanyl-D-alanine + Undecaprenyl phosphate → Undecaprenyl-diphospho-N-acetylmuramoyl-L-alanyl-gamma-D-glutamyl-L-lysyl-D-alanyl-D-alanine + UMP | cytoplasm | 2.7.8.13 | HK38_RS25505 or WP_002888562.1 | -
UDP-N-acetylglucosamine-N-acetylmuramyl-(pentapeptide)pyrophosphoryl-undecaprenol N-acetylglucosamine transferase | Undecaprenyl-diphospho-N-acetylmuramoyl-L-alanyl-gamma-D-glutamyl-L-lysyl-D-alanyl-D-alanine + UDP-N-acetyl-alpha-D-glucosamine(2-) → H+ + Undecaprenyl-diphospho-N-acetylmuramoyl-(N-acetylglucosamine)-L-alanyl-gamma-D-glutamyl-L-lysyl-D-alanyl-D-alanine + UDP | cytoplasm | 2.4.1.227 | HK38_RS25520 or WP_002888566.1 | -
glutamine synthetase (uaaGgla) | ATP + Ammonium + Undecaprenyl-diphospho-N-acetylmuramoyl-(N-acetylglucosamine)-L-alanyl-gamma-D-glutamyl-L-lysyl-D-alanyl-D-alanine → ADP + H+ + phosphate + Undecaprenyl-diphospho-N-acetylmuramoyl-(N-acetylglucosamine)-L-alanyl-D-isoglutaminyl-L-lysyl-D-alanyl-D-alanine | cytoplasm | 6.3.1.2 | HK38_RS19905 | -
UDP-N-acetylmuramate:NADP+ oxidoreductase | H+ + NADH + UDP-N-acetyl-3-O-(1-carboxyvinyl)-D-glucosamine → NAD+ + UDP-N-acetylmuramate | cytoplasm | - | WP_002883510.1 | -
Undecaprenyl diphosphate synthase | Farnesyl diphosphate + 8 Isopentenyl diphosphate → 8 Diphosphate + Undecaprenyl diphosphate | cytoplasm | 2.5.1.31 | HK38_RS26095 | -
URFGTT | 2-Octaprenyl-6-methoxy-1,4-benzoquinone + S-Adenosyl-L-methionine → 2-Octaprenyl-3-methyl-6-methoxy-1,4-benzoquinone + S-Adenosyl-L-homocysteine + H+ | cytoplasm | 2.1.1.- | 1284820.3.1166_13.peg | -

Genes: HK38_RS21575, HK38_RS01225, WP_002916490.1, HK38_RS01795, HK38_RS25505, WP_002888562.1, HK38_RS10365, HK38_RS23380, HK38_RS23385, HK38_RS10370, WP_004150804.1, HK38_RS05735, HK38_RS19555, HK38_RS07235, HK38_RS22255, 1284820.3.3321_5_4.peg, HK38_RS19905, WP_002916866.1, HK38_RS09915, HK38_RS0128370, HK38_RS15115, HK38_RS25980, HK38_RS22320, 1284820.3.4843_3.peg, HK38_RS21545, HK38_RS21540, HK38_RS14370, WP_004152484.1, HK38_RS25495, HK38_RS25520, WP_002888566.1, HK38_RS25510, HK38_RS25525, WP_002903703.1, WP_002895648.1, HK38_RS24310, WP_002883510.1, WP_004141974.1, HK38_RS15125, WP_004144532.1, HK38_RS26095, 1284820.3.1166_13.peg